AGORA2 Lactobacillus delbrueckii subsp bulgaricus 2038: Vitamin B2 metabolism
Organism: Lactobacillus delbrueckii subsp bulgaricus 2038
11 reactions and 12 genes.
Reactions are grouped by the subsystem they have in other AGORA2 strains.

- D-ribulose 5-phosphate(2-) => 3,4-dihydroxy-2-butanone 4-phosphate + Formate + H+ in the cytoplasm. 3,4-Dihydroxy-2-butanone-4-phosphate synthase (EC 4.1.99.12), encoded by 353496.3.1904_6.peg. MetaNetX MNXR26412.
- 4-(1-D-Ribitylamino)-5-aminouracil + 3,4-dihydroxy-2-butanone 4-phosphate => 6,7-Dimethyl-8-(1-D-ribityl)lumazine + 2 H2O + phosphate in the cytoplasm. riboflavin synthase (EC 2.5.1.9), encoded by 353496.3.1903_8.peg. MetaNetX MNXR82301.
- 2,5-Diamino-6-(ribosylamino)-4-(3H)-pyrimidinone 5-phosphate + H2O + H+ => 5-Amino-6-(5-phosphoribosylamino)uracil + Ammonium in the cytoplasm. diaminohydroxyphosphoribosylaminopryrimidine deaminase (25drapp) (EC 3.5.4.26), encoded by 353496.3.1906_2_5.peg.
- 5-Amino-6-(5-phosphoribosylamino)uracil + H+ + NADPH => 5-Amino-6-(5-phosphoribitylamino)uracil + NADP+ in the cytoplasm. 5-amino-6-(5-phosphoribosylamino)uracil reductase (EC 1.1.1.193), encoded by 353496.3.1906_2_5.peg. MetaNetX MNXR745.
- GTP + 3 H2O => 2,5-Diamino-6-hydroxy-4-(5-phosphoribosylamino)-pyrimidine + Formate + 2 H+ + Diphosphate in the cytoplasm. GTP cyclohydrolase II (EC 3.5.4.25), encoded by 353496.3.1904_6.peg. MetaNetX MNXR2835.
- 2,5-Diamino-6-hydroxy-4-(5-phosphoribosylamino)-pyrimidine + H2O + H+ => 5-Amino-6-(5-phosphoribosylamino)uracil + Ammonium in the cytoplasm. diaminohydroxyphosphoribosylaminopyrimidine deaminase (EC 3.5.4.26), encoded by LBU_RS09310 and LBU_RS09310. MetaNetX MNXR82287.
- ATP + GTP => AMP + Guanosine 3-diphosphate 5-triphosphate + H+ in the cytoplasm. GTP diphosphokinase (EC 2.7.6.5), encoded by LBU_RS02470 or WP_035175671.1 or LBU_RS03755 or WP_014564816.1. MetaNetX MNXR69192.
- H2O + NMN => phosphate + N-Ribosylnicotinamide in the cytoplasm. 5-Nucleotidase (dTMP) (EC 3.1.3.35, 3.1.3.5, 3.1.3.89), encoded by LBU_RS06270. MetaNetX MNXR15016.
- ATP + Riboflavin => ADP + FMN + H+ in the cytoplasm. Riboflavin Kinase (EC 2.7.1.26), encoded by 353496.3.1240_17_19.peg. KEGG R00549; MetaNetX MNXR103429.
- ATP + FMN + H+ => FAD + Diphosphate in the cytoplasm. FMN Adenylyltransferase (EC 2.7.7.2), encoded by 353496.3.1240_17_19.peg. Rhea 17240; KEGG R00161; MetaNetX MNXR95501.
- FMN + H+ + NADH => Reduced FMN + NAD+ in the cytoplasm. FMN reductase (EC 1.5.1.29), encoded by WP_003621107.1 or WP_003621104.1. MetaNetX MNXR69003.

Genes: 353496.3.1906_2_5.peg, 353496.3.1904_6.peg, LBU_RS09310, 353496.3.1240_17_19.peg, WP_003621107.1, WP_003621104.1, LBU_RS02470, WP_035175671.1, LBU_RS03755, WP_014564816.1, LBU_RS06270, 353496.3.1903_8.peg